Microbial metabolism in diverse environments - Agrobacterium rubi (part 1 of 2)
KEGG pathway arui01120
Organism: Agrobacterium rubi (Prokaryotes > Bacteria > Alphaproteobacteria > Agrobacterium)
The steps and any description are KEGG's general ones. This genome's genes are matched to them by orthology.
Class: Pathway map

## Pentose phosphate pathway (Pentose phosphate cycle) (module M00004, complete in this genome)
Step 1: beta-D-Glucose 6-phosphate <=> D-Glucono-1,5-lactone 6-phosphate. beta-D-Glucose 6-phosphate + NADP+ <=> D-Glucono-1,5-lactone 6-phosphate + NADPH + H+ (R02736, EC 1.1.1.363, 1.1.1.49). Catalysed by glucose-6-phosphate 1-dehydrogenase: zwf (G6M88_10205), G6M88_19685. Alternatively: beta-D-Glucose 6-phosphate + NAD+ <=> D-Glucono-1,5-lactone 6-phosphate + NADH + H+ (R10907, EC 1.1.1.363). Catalysed by glucose-6-phosphate 1-dehydrogenase: zwf, G6M88_19685.
Step 2: D-Glucono-1,5-lactone 6-phosphate <=> 6-Phospho-D-gluconate. D-Glucono-1,5-lactone 6-phosphate + H2O <=> 6-Phospho-D-gluconate (R02035, EC 3.1.1.31). Catalysed by 6-phosphogluconolactonase: pgl (G6M88_10200).
Step 3: 6-Phospho-D-gluconate <=> D-Ribulose 5-phosphate. 6-Phospho-D-gluconate + NADP+ <=> D-Ribulose 5-phosphate + CO2 + NADPH + H+ (R01528, EC 1.1.1.44). Catalysed by 6-phosphogluconate dehydrogenase: gndA (G6M88_00955), gnd (G6M88_21070). Alternatively: 6-Phospho-D-gluconate + NAD+ <=> D-Ribulose 5-phosphate + CO2 + NADH + H+ (R10221, EC 1.1.1.343). Catalysed by 6-phosphogluconate dehydrogenase: gndA, gnd.
Step 4: D-Ribulose 5-phosphate <=> D-Xylulose 5-phosphate (R01529, EC 5.1.3.1). Catalysed by ribulose-phosphate 3-epimerase: G6M88_01620.
Step 5: From the product of step 3: D-Ribulose 5-phosphate <=> D-Ribose 5-phosphate. D-Ribose 5-phosphate <=> D-Ribulose 5-phosphate (R01056, EC 5.3.1.6). Catalysed by ribose 5-phosphate isomerase A: rpiA (G6M88_01430).
Step 6: D-Ribose 5-phosphate + D-Xylulose 5-phosphate <=> Sedoheptulose 7-phosphate + D-Glyceraldehyde 3-phosphate. Sedoheptulose 7-phosphate + D-Glyceraldehyde 3-phosphate <=> D-Ribose 5-phosphate + D-Xylulose 5-phosphate (R01641, EC 2.2.1.1). Catalysed by transketolase: tkt (G6M88_05015), tkt (G6M88_21075).
Step 7: Sedoheptulose 7-phosphate + D-Glyceraldehyde 3-phosphate <=> D-Erythrose 4-phosphate + D-Fructose 6-phosphate (R08575, EC 2.2.1.2). Catalysed by transaldolase: tal (G6M88_05825).
Step 8: D-Erythrose 4-phosphate + D-Xylulose 5-phosphate <=> D-Fructose 6-phosphate + D-Glyceraldehyde 3-phosphate. D-Fructose 6-phosphate + D-Glyceraldehyde 3-phosphate <=> D-Erythrose 4-phosphate + D-Xylulose 5-phosphate (R01067, EC 2.2.1.1). Catalysed by transketolase: tkt.
Step 9: D-Fructose 6-phosphate <=> alpha-D-Glucose 6-phosphate. alpha-D-Glucose 6-phosphate <=> D-Fructose 6-phosphate (R13199, EC 5.3.1.9). Catalysed by glucose-6-phosphate isomerase: pgi (G6M88_09345).
Step 10: alpha-D-Glucose 6-phosphate <=> beta-D-Glucose 6-phosphate (R02739, EC 5.3.1.9). Catalysed by glucose-6-phosphate isomerase: pgi.

## Entner-Doudoroff pathway, glucose-6P => glyceraldehyde-3P + pyruvate (module M00008, complete in this genome)
Step 1: beta-D-Glucose 6-phosphate <=> D-Glucono-1,5-lactone 6-phosphate. Reaction R02736 (zwf, G6M88_19685), as in step 1 of module M00004.
Step 2: D-Glucono-1,5-lactone 6-phosphate <=> 6-Phospho-D-gluconate. Reaction R02035 (pgl), as in step 2 of module M00004.
Step 3: 6-Phospho-D-gluconate <=> 2-Dehydro-3-deoxy-6-phospho-D-gluconate. 6-Phospho-D-gluconate <=> 2-Dehydro-3-deoxy-6-phospho-D-gluconate + H2O (R02036, EC 4.2.1.12). Catalysed by phosphogluconate dehydratase: edd (G6M88_10195).
Step 4: 2-Dehydro-3-deoxy-6-phospho-D-gluconate <=> D-Glyceraldehyde 3-phosphate + Pyruvate (R05605, EC 4.1.2.14). Catalysed by 2-dehydro-3-deoxyphosphogluconate aldolase / (4S)-4-hydroxy-2-oxoglutarate aldolase: G6M88_05685.

## Assimilatory nitrate reduction, nitrate => ammonia (module M00531, complete in this genome)
Step 1: Nitrate <=> Nitrite. Nitrite + Acceptor + H2O <=> Nitrate + Reduced acceptor (R00798, EC 1.7.99.-). Catalysed by assimilatory nitrate reductase catalytic subunit: G6M88_06235.
Step 2: Nitrite <=> Ammonia. Ammonia + 3 NAD+ + 2 H2O <=> Nitrite + 3 NADH + 3 H+ (R00787, EC 1.7.1.4). Catalysed by nitrite reductase [NAD(P)H] small subunit: nirD (G6M88_06230); nitrite reductase [NAD(P)H] large subunit: G6M88_06225. Alternatively: Ammonia + 3 NADP+ + 2 H2O <=> Nitrite + 3 NADPH + 3 H+ (R00789, EC 1.7.1.4). Catalysed by nitrite reductase [NAD(P)H] small subunit: nirD; nitrite reductase [NAD(P)H] large subunit: G6M88_06225.

## CAM (Crassulacean acid metabolism), light (module M00169, complete in this genome)
Step 1: (S)-Malate <=> Pyruvate + CO2. (S)-Malate + NADP+ <=> Pyruvate + CO2 + NADPH + H+ (R00216, EC 1.1.1.40). Catalysed by malate dehydrogenase (oxaloacetate-decarboxylating)(NADP+): G6M88_01205, G6M88_19935.
Step 2: Pyruvate <=> Phosphoenolpyruvate. ATP + Pyruvate + Orthophosphate <=> AMP + Phosphoenolpyruvate + Diphosphate (R00206, EC 2.7.9.1). Catalysed by pyruvate, orthophosphate dikinase: G6M88_11175.

## Reductive pentose phosphate cycle (Calvin cycle) (module M00165, partly present)
Step 1: CO2 + D-Ribulose 1,5-bisphosphate <=> 3-Phospho-D-glycerate. Reaction R00024. No gene is listed for this step.
Step 2: 3-Phospho-D-glycerate <=> 3-Phospho-D-glyceroyl phosphate. ATP + 3-Phospho-D-glycerate <=> ADP + 3-Phospho-D-glyceroyl phosphate (R01512, EC 2.7.2.3). Catalysed by phosphoglycerate kinase: G6M88_05035.
Step 3: 3-Phospho-D-glyceroyl phosphate <=> D-Glyceraldehyde 3-phosphate. D-Glyceraldehyde 3-phosphate + Orthophosphate + NAD+ <=> 3-Phospho-D-glyceroyl phosphate + NADH + H+ (R01061, EC 1.2.1.12). Catalysed by glyceraldehyde 3-phosphate dehydrogenase (phosphorylating): gap (G6M88_05020).
Step 4: D-Glyceraldehyde 3-phosphate <=> Glycerone phosphate (R01015, EC 5.3.1.1). Catalysed by triosephosphate isomerase (TIM): G6M88_00075.
Step 5: D-Glyceraldehyde 3-phosphate + Glycerone phosphate <=> D-Fructose 1,6-bisphosphate. D-Fructose 1,6-bisphosphate <=> Glycerone phosphate + D-Glyceraldehyde 3-phosphate (R01068, EC 4.1.2.13). Catalysed by fructose-bisphosphate aldolase, class I: G6M88_05040; fructose-bisphosphate aldolase, class II: G6M88_20460, G6M88_23685.
Step 6: D-Fructose 1,6-bisphosphate <=> D-Fructose 6-phosphate. Reaction R00762. No gene is listed for this step.
Step 7: D-Fructose 6-phosphate + D-Glyceraldehyde 3-phosphate <=> D-Erythrose 4-phosphate + D-Xylulose 5-phosphate. Reaction R01067 (tkt), as in step 8 of module M00004.
Step 8: D-Erythrose 4-phosphate + Glycerone phosphate <=> Sedoheptulose 1,7-bisphosphate. Sedoheptulose 1,7-bisphosphate <=> Glycerone phosphate + D-Erythrose 4-phosphate (R01829, EC 4.1.2.13). Catalysed by fructose-bisphosphate aldolase, class I: G6M88_05040; fructose-bisphosphate aldolase, class II: G6M88_20460, G6M88_23685.
Step 9: From the product of step 7: D-Erythrose 4-phosphate + D-Fructose 6-phosphate <=> Sedoheptulose 7-phosphate + D-Glyceraldehyde 3-phosphate. Reaction R08575 (tal), as in step 7 of module M00004.
Step 10: From the product of step 8: Sedoheptulose 1,7-bisphosphate <=> Sedoheptulose 7-phosphate. Reaction R01845. No gene is listed for this step.
Step 11: Sedoheptulose 7-phosphate + D-Glyceraldehyde 3-phosphate <=> D-Ribose 5-phosphate + D-Xylulose 5-phosphate. Reaction R01641 (tkt), as in step 6 of module M00004.
Step 12: D-Ribose 5-phosphate <=> D-Ribulose 5-phosphate. Reaction R01056 (rpiA), as in step 5 of module M00004.
Step 13: From the product of step 11: D-Xylulose 5-phosphate <=> D-Ribulose 5-phosphate. Reaction R01529 (G6M88_01620), as in step 4 of module M00004.
Step 14: D-Ribulose 5-phosphate <=> D-Ribulose 1,5-bisphosphate. Reaction R01523. No gene is listed for this step.

## Reductive citrate cycle (Arnon-Buchanan cycle) (module M00173, partly present)
Step 1: Acetyl-CoA <=> Pyruvate. Reaction R01196 or R10866. No gene is listed for this step.
Step 2: Pyruvate <=> Phosphoenolpyruvate. Reaction R00206 (G6M88_11175), as in step 2 of module M00169.
Step 3: Phosphoenolpyruvate <=> Oxaloacetate. Reaction R00345. No gene is listed for this step.
Alternative to steps 2-3: Pyruvate <=> Oxaloacetate. ATP + Pyruvate + HCO3- <=> ADP + Orthophosphate + Oxaloacetate (R00344, EC 6.4.1.1). Catalysed by pyruvate carboxylase: pyc (G6M88_06970).
Step 4: Oxaloacetate <=> (S)-Malate. (S)-Malate + NAD+ <=> Oxaloacetate + NADH + H+ (R00342, EC 1.1.1.37). Catalysed by malate dehydrogenase: mdh (G6M88_06645), G6M88_25880.
Step 5: (S)-Malate <=> Fumarate. (S)-Malate <=> Fumarate + H2O (R01082, EC 4.2.1.2). Catalysed by fumarate hydratase, class II: fumC (G6M88_00020).
Step 6: Fumarate <=> Succinate. Quinone + Succinate <=> Hydroquinone + Fumarate (R02164, EC 1.3.5.1). Catalysed by succinate dehydrogenase flavoprotein subunit: G6M88_06665; succinate dehydrogenase iron-sulfur subunit: G6M88_06660; succinate dehydrogenase cytochrome b subunit: sdhC (G6M88_06675); succinate dehydrogenase membrane anchor subunit: sdhD (G6M88_06670).
Step 7: Succinate <=> Succinyl-CoA. ATP + Succinate + CoA <=> ADP + Orthophosphate + Succinyl-CoA (R00405, EC 6.2.1.5). Catalysed by succinyl-CoA synthetase alpha subunit: sucD (G6M88_06635); succinyl-CoA synthetase beta subunit: sucC (G6M88_06640).
Step 8: Succinyl-CoA <=> 2-Oxoglutarate. Reaction R01197. No gene is listed for this step.
Step 9: 2-Oxoglutarate <=> Isocitrate. Isocitrate + NADP+ <=> 2-Oxoglutarate + CO2 + NADPH + H+ (R00267, EC 1.1.1.42). Catalysed by isocitrate dehydrogenase: G6M88_01485.
Step 10: Isocitrate <=> cis-Aconitate. Isocitrate <=> cis-Aconitate + H2O (R01900, EC 4.2.1.3). Catalysed by aconitate hydratase A / 2-methylisocitrate dehydratase: acnA (G6M88_07225).
Step 11: cis-Aconitate <=> Citrate. Citrate <=> cis-Aconitate + H2O (R01325, EC 4.2.1.3). Catalysed by aconitate hydratase A / 2-methylisocitrate dehydratase: acnA.
Step 12: Citrate <=> (3S)-Citryl-CoA. Reaction R01322. No gene is listed for this step.
Step 13: (3S)-Citryl-CoA <=> Oxaloacetate + Acetyl-CoA. Reaction R00354. No gene is listed for this step.

## Lysine degradation, bacteria, L-lysine => glutarate => succinate/acetyl-CoA (module M00957, partly present)
Step 1: L-Lysine <=> 5-Aminopentanamide. Reaction R00449. No gene is listed for this step.
Step 2: 5-Aminopentanamide <=> 5-Aminopentanoate. Reaction R02273. No gene is listed for this step.
Step 3: 5-Aminopentanoate <=> 5-Oxopentanoate. 5-Aminopentanoate + 2-Oxoglutarate <=> 5-Oxopentanoate + L-Glutamate (R02274, EC 2.6.1.48). Catalysed by 4-aminobutyrate aminotransferase / (S)-3-amino-2-methylpropionate transaminase / 5-aminovalerate transaminase: gabT (G6M88_23505).
Step 4: 5-Oxopentanoate <=> Glutarate. 5-Oxopentanoate + NAD+ + H2O <=> Glutarate + NADH + H+ (R02401, EC 1.2.1.20). Catalysed by succinate-semialdehyde dehydrogenase / glutarate-semialdehyde dehydrogenase: G6M88_06020, G6M88_17750, G6M88_21655, G6M88_23260, G6M88_23410, G6M88_24205.
Step 5: Glutarate + 2-Oxoglutarate <=> (S)-2-Hydroxyglutarate + Succinate. Reaction R12216. No gene is listed for this step.
Step 6: (S)-2-Hydroxyglutarate <=> 2-Oxoglutarate. Reaction R12217. No gene is listed for this step.
Step 7: From the product of step 4: Glutarate <=> Glutaryl-CoA. Glutarate + Succinyl-CoA <=> Glutaryl-CoA + Succinate (R13035, EC 2.8.3.-). Catalysed by glutaryl-CoA transferase: G6M88_03195.
Step 8: Glutaryl-CoA <=> Crotonoyl-CoA. Glutaryl-CoA + Electron-transferring flavoprotein <=> Crotonoyl-CoA + Reduced electron-transferring flavoprotein + CO2 (R02488, EC 1.3.8.6). Catalysed by glutaryl-CoA dehydrogenase: G6M88_06015.
Step 9: Crotonoyl-CoA <=> (S)-3-Hydroxybutanoyl-CoA. (S)-3-Hydroxybutanoyl-CoA <=> Crotonoyl-CoA + H2O (R03026, EC 4.2.1.17). Catalysed by enoyl-CoA hydratase: G6M88_08195; 3-hydroxyacyl-CoA dehydrogenase / enoyl-CoA hydratase / 3-hydroxybutyryl-CoA epimerase: G6M88_09695.
Step 10: (S)-3-Hydroxybutanoyl-CoA <=> Acetoacetyl-CoA. (S)-3-Hydroxybutanoyl-CoA + NAD+ <=> Acetoacetyl-CoA + NADH + H+ (R01975, EC 1.1.1.35). Catalysed by 3-hydroxyacyl-CoA dehydrogenase / enoyl-CoA hydratase / 3-hydroxybutyryl-CoA epimerase: G6M88_09695.
Step 11: Acetoacetyl-CoA <=> Acetyl-CoA. 2 Acetyl-CoA <=> CoA + Acetoacetyl-CoA (R00238, EC 2.3.1.9). Catalysed by acetyl-CoA C-acetyltransferase: G6M88_06860, G6M88_09690.

## F420 biosynthesis, archaea (module M00378, partly present)
Step 1: 5-Amino-6-(1-D-ribitylamino)uracil <=> 5-Amino-5-(4-hydroxybenzyl)-6-(D-ribitylimino)-5,6-dihydrouracil. 5-Amino-6-(1-D-ribitylamino)uracil + L-Tyrosine + S-Adenosyl-L-methionine <=> 5-Amino-5-(4-hydroxybenzyl)-6-(D-ribitylimino)-5,6-dihydrouracil + Iminoglycine + L-Methionine + 5'-Deoxyadenosine (R12161, EC 2.5.1.147). Catalysed by FO synthase: cofH (G6M88_23510).
Step 2: 5-Amino-5-(4-hydroxybenzyl)-6-(D-ribitylimino)-5,6-dihydrouracil <=> 7,8-Didemethyl-8-hydroxy-5-deazariboflavin. 5-Amino-5-(4-hydroxybenzyl)-6-(D-ribitylimino)-5,6-dihydrouracil + S-Adenosyl-L-methionine <=> 7,8-Didemethyl-8-hydroxy-5-deazariboflavin + Ammonia + L-Methionine + 5'-Deoxyadenosine (R12162, EC 4.3.1.32). Catalysed by FO synthase: cofH.
Step 3: New starting compound: (2S)-2-Phospholactate <=> (2S)-Lactyl-2-diphospho-5'-guanosine. (2S)-2-Phospholactate + GTP <=> (2S)-Lactyl-2-diphospho-5'-guanosine + Diphosphate (R09397, EC 2.7.7.68). Catalysed by 2-phospho-L-lactate/phosphoenolpyruvate guanylyltransferase: cofC (G6M88_23515).
Step 4: (2S)-Lactyl-2-diphospho-5'-guanosine + 7,8-Didemethyl-8-hydroxy-5-deazariboflavin <=> Coenzyme F420-0. 7,8-Didemethyl-8-hydroxy-5-deazariboflavin + (2S)-Lactyl-2-diphospho-5'-guanosine <=> Coenzyme F420-0 + GMP (R09398, EC 2.7.8.28). Catalysed by LPPG:FO 2-phospho-L-lactate transferase: G6M88_23520.
Step 5: Coenzyme F420-0 <=> Coenzyme F420-1. Coenzyme F420-0 + GTP + L-Glutamate <=> Coenzyme F420-1 + GDP + Orthophosphate (R09399, EC 6.3.2.31). Catalysed by coenzyme F420-0:L-glutamate ligase / coenzyme F420-1:gamma-L-glutamate ligase: cofE (G6M88_23500).
Step 6: Coenzyme F420-1 <=> Coenzyme F420. Coenzyme F420-1 + GTP + L-Glutamate <=> Coenzyme F420 + GDP + Orthophosphate (R09400, EC 6.3.2.34). Catalysed by coenzyme F420-0:L-glutamate ligase / coenzyme F420-1:gamma-L-glutamate ligase: cofE.

## Formaldehyde assimilation, serine pathway (module M00346, partly present)
Step 1: Glycine <=> L-Serine. 5,10-Methylenetetrahydrofolate + Glycine + H2O <=> Tetrahydrofolate + L-Serine (R00945, EC 2.1.2.1). Catalysed by glycine hydroxymethyltransferase: G6M88_02595.
Step 2: L-Serine <=> Hydroxypyruvate. Reaction R00588. No gene is listed for this step.
Step 3: Hydroxypyruvate <=> D-Glycerate. D-Glycerate + NAD+ <=> Hydroxypyruvate + NADH + H+ (R01388, EC 1.1.1.26, 1.1.1.29, 1.1.1.81). Catalysed by glyoxylate reductase: G6M88_08065; glycerate dehydrogenase: G6M88_22335; glyoxylate/hydroxypyruvate reductase: G6M88_16685, G6M88_19830, G6M88_21675.
Step 4: D-Glycerate <=> 2-Phospho-D-glycerate. D-Glycerate + ATP <=> 2-Phospho-D-glycerate + ADP (R08572, EC 2.7.1.165). Catalysed by glycerate 2-kinase: G6M88_01985, G6M88_22340.
Step 5: 2-Phospho-D-glycerate <=> Phosphoenolpyruvate. 2-Phospho-D-glycerate <=> Phosphoenolpyruvate + H2O (R00658, EC 4.2.1.11). Catalysed by enolase 1/2/3: eno (G6M88_00370).
Step 6: Phosphoenolpyruvate <=> Oxaloacetate. Reaction R00345. No gene is listed for this step.
Step 7: Oxaloacetate <=> (S)-Malate. Reaction R00342 (mdh, G6M88_25880), as in step 4 of module M00173.
Step 8: (S)-Malate <=> L-Malyl-CoA. Reaction R01256. No gene is listed for this step.
Step 9: L-Malyl-CoA <=> Glyoxylate. Reaction R00473. No gene is listed for this step.
Step 10: Glyoxylate <=> Glycine. Reaction R00588. No gene is listed for this step.

## Methylcitrate cycle (module M00982, partly present)
Step 1: Oxaloacetate + Propanoyl-CoA <=> 2-Methylcitrate. Reaction R00931. No gene is listed for this step.
Step 2: 2-Methylcitrate <=> 2-Methyl-trans-aconitate. Reaction R11263. No gene is listed for this step.
Step 3: 2-Methyl-trans-aconitate <=> (Z)-But-2-ene-1,2,3-tricarboxylate. Reaction R11264. No gene is listed for this step.
Step 4: (Z)-But-2-ene-1,2,3-tricarboxylate <=> (2S,3R)-3-Hydroxybutane-1,2,3-tricarboxylate. (2S,3R)-3-Hydroxybutane-1,2,3-tricarboxylate <=> (Z)-But-2-ene-1,2,3-tricarboxylate + H2O (R04425, EC 4.2.1.99). Catalysed by aconitate hydratase A / 2-methylisocitrate dehydratase: acnA.
Step 5: (2S,3R)-3-Hydroxybutane-1,2,3-tricarboxylate <=> Succinate. (2S,3R)-3-Hydroxybutane-1,2,3-tricarboxylate <=> Pyruvate + Succinate (R00409, EC 4.1.3.30). Catalysed by isocitrate/methylisocitrate lyase: aceA (G6M88_10245).
Step 6: Succinate <=> Fumarate. Reaction R02164 (G6M88_06665, G6M88_06660, sdhC, sdhD), as in step 6 of module M00173.
Step 7: Fumarate <=> (S)-Malate. Reaction R01082 (fumC), as in step 5 of module M00173.
Step 8: (S)-Malate <=> Oxaloacetate. Reaction R00342 (mdh, G6M88_25880), as in step 4 of module M00173. Alternatively: (S)-Malate + Quinone <=> Oxaloacetate + Hydroquinone (R00361, EC 1.1.5.4). Catalysed by malate dehydrogenase (quinone): mqo (G6M88_11230).

## Assimilatory sulfate reduction, sulfate => H2S (module M00176, partly present)
Step 1: Sulfate <=> Adenylyl sulfate. ATP + Sulfate <=> Diphosphate + Adenylyl sulfate (R00529, EC 2.7.7.4). Catalysed by bifunctional enzyme CysN/CysC: cysN (G6M88_15230); sulfate adenylyltransferase subunit 1: cysN (G6M88_11270); sulfate adenylyltransferase subunit 2: cysD (G6M88_11275), cysD (G6M88_15225).
Step 2: Adenylyl sulfate <=> 3'-Phosphoadenylyl sulfate. ATP + Adenylyl sulfate <=> ADP + 3'-Phosphoadenylyl sulfate (R00509, EC 2.7.1.25). Catalysed by bifunctional enzyme CysN/CysC: cysN.
Step 3: 3'-Phosphoadenylyl sulfate <=> Sulfite. Thioredoxin + 3'-Phosphoadenylyl sulfate <=> Thioredoxin disulfide + Sulfite + Adenosine 3',5'-bisphosphate (R02021, EC 1.8.4.8). Catalysed by phosphoadenosine phosphosulfate reductase: G6M88_11280.
Step 4: Sulfite <=> Hydrogen sulfide. Hydrogen sulfide + 3 NADP+ + 3 H2O <=> Sulfite + 3 NADPH + 3 H+ (R00858, EC 1.8.1.2). Catalysed by sulfite reductase (NADPH) hemoprotein beta-component: G6M88_00800.

## Catechol ortho-cleavage, catechol => 3-oxoadipate (module M00568, partly present)
Step 1: Catechol <=> cis,cis-Muconate. Reaction R00817. No gene is listed for this step.
Step 2: cis,cis-Muconate <=> (S)-5-Oxo-2,5-dihydrofuran-2-acetate (R06989, EC 5.5.1.1). Catalysed by muconate cycloisomerase: G6M88_17135.
Step 3: (S)-5-Oxo-2,5-dihydrofuran-2-acetate <=> 2-Oxo-2,3-dihydrofuran-5-acetate. Reaction R06990. No gene is listed for this step.
Step 4: 2-Oxo-2,3-dihydrofuran-5-acetate <=> 3-Oxoadipate. 2-Oxo-2,3-dihydrofuran-5-acetate + H2O <=> 3-Oxoadipate (R02991, EC 3.1.1.24). Catalysed by 3-oxoadipate enol-lactonase: pcaD (G6M88_20270).

## Ectoine degradation, ectoine => aspartate (module M00919, partly present)
Step 1: Ectoine <=> N(alpha)-Acetyl-L-2,4-diaminobutyrate. Reaction R09800. No gene is listed for this step.
Step 2: N(alpha)-Acetyl-L-2,4-diaminobutyrate <=> L-2,4-Diaminobutanoate. Reaction R09801. No gene is listed for this step.
Step 3: L-2,4-Diaminobutanoate <=> L-Aspartate 4-semialdehyde. L-Glutamate + L-Aspartate 4-semialdehyde <=> 2-Oxoglutarate + L-2,4-Diaminobutanoate (R06977, EC 2.6.1.76). Catalysed by L-2,4-diaminobutyrate transaminase: G6M88_22975.
Step 4: L-Aspartate 4-semialdehyde <=> L-Aspartate. L-Aspartate 4-semialdehyde + NAD+ + H2O <=> L-Aspartate + NADH + H+ (R09805, EC 1.2.1.-). Catalysed by aspartate-semialdehyde dehydrogenase: G6M88_22970.

## Further reactions
Acetyl-CoA <=> Malonyl-CoA. ATP + Acetyl-CoA + HCO3- <=> ADP + Orthophosphate + Malonyl-CoA (R00742, EC 6.4.1.2). Catalysed by acetyl-CoA carboxylase, biotin carboxylase subunit: accC (G6M88_01270), G6M88_20910, G6M88_23550; acetyl-CoA carboxylase carboxyl transferase subunit alpha: G6M88_21315; acetyl-CoA carboxylase carboxyl transferase subunit beta: G6M88_07635; acetyl-CoA carboxylase biotin carboxyl carrier protein: G6M88_01265, G6M88_20905, G6M88_23545; acetyl-CoA/propionyl-CoA/long-chain acyl-CoA carboxylase, biotin carboxylase, biotin carboxyl carrier protein: G6M88_19580.
3-Hydroxypropionyl-CoA <=> Propenoyl-CoA. 3-Hydroxypropionyl-CoA <=> Propenoyl-CoA + H2O (R03045, EC 4.2.1.17). Catalysed by enoyl-CoA hydratase: G6M88_08195; 3-hydroxyacyl-CoA dehydrogenase / enoyl-CoA hydratase / 3-hydroxybutyryl-CoA epimerase: G6M88_09695.
Propanoyl-CoA <=> (S)-Methylmalonyl-CoA. ATP + Propanoyl-CoA + HCO3- <=> ADP + Orthophosphate + (S)-Methylmalonyl-CoA (R01859, EC 6.4.1.3). Catalysed by propionyl-CoA carboxylase alpha subunit: G6M88_20105; propionyl-CoA carboxylase beta subunit: G6M88_20110; acetyl-CoA/propionyl-CoA/long-chain acyl-CoA carboxylase, biotin carboxylase, biotin carboxyl carrier protein: G6M88_19580.
(S)-Methylmalonyl-CoA <=> (R)-Methylmalonyl-CoA. (R)-Methylmalonyl-CoA <=> (S)-Methylmalonyl-CoA (R02765, EC 5.1.99.1). Catalysed by methylmalonyl-CoA/ethylmalonyl-CoA epimerase: mce (G6M88_13905).
(R)-Methylmalonyl-CoA <=> Succinyl-CoA (R00833, EC 5.4.99.2). Catalysed by methylmalonyl-CoA mutase: scpA (G6M88_20855).
Catechol <=> 2-Hydroxymuconate semialdehyde. Catechol + Oxygen <=> 2-Hydroxymuconate semialdehyde (R00816, EC 1.13.11.2). Catalysed by catechol 2,3-dioxygenase: G6M88_11655.
2-Hydroxymuconate <=> gamma-Oxalocrotonate (R03966, EC 5.3.2.6). Catalysed by 4-oxalocrotonate tautomerase: G6M88_08970.
4-Methylcatechol <=> 2-Hydroxy-5-methyl-cis,cis-muconic semialdehyde. 4-Methylcatechol + Oxygen <=> 2-Hydroxy-5-methyl-cis,cis-muconic semialdehyde (R05295, EC 1.13.11.2). Catalysed by catechol 2,3-dioxygenase: G6M88_11655.
2-Hydroxy-5-methyl-cis,cis-muconate <=> 2-Oxo-5-methyl-cis-muconate (R05389, EC 5.3.2.6). Catalysed by 4-oxalocrotonate tautomerase: G6M88_08970.
Acetoacetyl-CoA <=> (R)-3-Hydroxybutanoyl-CoA. (R)-3-Hydroxybutanoyl-CoA + NADP+ <=> Acetoacetyl-CoA + NADPH + H+ (R01977, EC 1.1.1.36). Catalysed by acetoacetyl-CoA reductase: phbB (G6M88_06855).
(2S)-Ethylmalonyl-CoA <=> (2R)-Ethylmalonyl-CoA (R09979, EC 5.1.99.1). Catalysed by methylmalonyl-CoA/ethylmalonyl-CoA epimerase: mce.
Oxaloacetate + Acetyl-CoA <=> Citrate. Citrate + CoA <=> Acetyl-CoA + H2O + Oxaloacetate (R00351, EC 2.3.3.1). Catalysed by citrate synthase: gltA (G6M88_00340), G6M88_20210, G6M88_20215.
Isocitrate <=> Oxalosuccinate. Isocitrate + NADP+ <=> Oxalosuccinate + NADPH + H+ (R01899, EC 1.1.1.42). Catalysed by isocitrate dehydrogenase: G6M88_01485.
Oxalosuccinate <=> 2-Oxoglutarate. Oxalosuccinate <=> 2-Oxoglutarate + CO2 (R00268, EC 1.1.1.42). Catalysed by isocitrate dehydrogenase: G6M88_01485.
2-Oxoglutarate <=> L-Glutamate. L-Glutamate + NADP+ + H2O <=> 2-Oxoglutarate + Ammonia + NADPH + H+ (R00248, EC 1.4.1.13). Catalysed by glutamate synthase (NADPH) large chain: gltB (G6M88_05215); glutamate synthase (NADPH) small chain: G6M88_05200.
L-Pipecolate <=> (S)-2,3,4,5-Tetrahydropyridine-2-carboxylate. (S)-2,3,4,5-Tetrahydropyridine-2-carboxylate <=> L-Pipecolate (R08414). Catalysed by L-pipecolate oxidase: G6M88_06330.
L-2-Aminoadipate 6-semialdehyde <=> L-2-Aminoadipate (R13037). Catalysed by L-aminoadipate-semialdehyde dehydrogenase: G6M88_06125.
trans-Cinnamate <=> cis-3-(3-Carboxyethenyl)-3,5-cyclohexadiene-1,2-diol. trans-Cinnamate + Oxygen + NADH + H+ <=> cis-3-(3-Carboxyethenyl)-3,5-cyclohexadiene-1,2-diol + NAD+ (R06783, EC 1.14.12.19). Catalysed by 3-phenylpropionate/trans-cinnamate dioxygenase ferredoxin reductase component: G6M88_12425.
5-Carboxy-2-pentenoyl-CoA <=> (3S)-3-Hydroxyadipyl-CoA. 5-Carboxy-2-pentenoyl-CoA + H2O <=> (3S)-3-Hydroxyadipyl-CoA (R06942, EC 4.2.1.17). Catalysed by enoyl-CoA hydratase: G6M88_08195; 3-hydroxyacyl-CoA dehydrogenase / enoyl-CoA hydratase / 3-hydroxybutyryl-CoA epimerase: G6M88_09695.
(3S)-3-Hydroxyadipyl-CoA <=> 3-Oxoadipyl-CoA. (3S)-3-Hydroxyadipyl-CoA + NAD+ <=> 3-Oxoadipyl-CoA + NADH + H+ (R06941, EC 1.1.1.157, 1.1.1.35). Catalysed by 3-hydroxybutyryl-CoA dehydrogenase: G6M88_18110; 3-hydroxyacyl-CoA dehydrogenase / enoyl-CoA hydratase / 3-hydroxybutyryl-CoA epimerase: G6M88_09695.
3-Oxoadipyl-CoA <=> Succinyl-CoA. Succinyl-CoA + Acetyl-CoA <=> CoA + 3-Oxoadipyl-CoA (R00829, EC 2.3.1.174). Catalysed by 3-oxoadipyl-CoA thiolase: pcaF (G6M88_20235).
Acetate <=> Acetyl phosphate. ATP + Acetate <=> ADP + Acetyl phosphate (R00315, EC 2.7.2.1). Catalysed by acetate kinase: G6M88_15075.
Acetate <=> Acetyl-CoA. ATP + Acetate + CoA <=> AMP + Diphosphate + Acetyl-CoA (R00235, EC 6.2.1.1). Catalysed by acetyl-CoA synthetase: acs (G6M88_06980), acs (G6M88_18365).
10-Formyltetrahydrofolate <=> 5,10-Methenyltetrahydrofolate. 5,10-Methenyltetrahydrofolate + H2O <=> 10-Formyltetrahydrofolate + H+ (R01655, EC 3.5.4.9). Catalysed by methylenetetrahydrofolate dehydrogenase (NADP+) / methenyltetrahydrofolate cyclohydrolase: folD (G6M88_10150).
5,10-Methenyltetrahydrofolate <=> 5,10-Methylenetetrahydrofolate. 5,10-Methylenetetrahydrofolate + NADP+ <=> 5,10-Methenyltetrahydrofolate + NADPH (R01220, EC 1.5.1.5). Catalysed by methylenetetrahydrofolate dehydrogenase (NADP+) / methenyltetrahydrofolate cyclohydrolase: folD.
5,10-Methylenetetrahydrofolate <=> 5-Methyltetrahydrofolate. 5-Methyltetrahydrofolate + NAD+ <=> 5,10-Methylenetetrahydrofolate + NADH + H+ (R07168, EC 1.5.1.54). Catalysed by methylenetetrahydrofolate reductase (NADH): metF (G6M88_03140).
Maleamate <=> Maleic acid. Maleic acid + Ammonia <=> Maleamate + H2O (R03540, EC 3.5.1.107). Catalysed by maleamate amidohydrolase: G6M88_16300, G6M88_17770, G6M88_20635.
(2R)-3-Sulfolactate <=> 3-Sulfopyruvate. (2R)-3-Sulfolactate + NAD+ <=> 3-Sulfopyruvate + NADH + H+ (R07136, EC 1.1.1.37). Catalysed by malate dehydrogenase: mdh, G6M88_25880.
L-Aspartate <=> 4-Phospho-L-aspartate. ATP + L-Aspartate <=> ADP + 4-Phospho-L-aspartate (R00480, EC 2.7.2.4). Catalysed by aspartate kinase: G6M88_16780.
4-Phospho-L-aspartate <=> L-Aspartate 4-semialdehyde. L-Aspartate 4-semialdehyde + Orthophosphate + NADP+ <=> 4-Phospho-L-aspartate + NADPH + H+ (R02291, EC 1.2.1.11). Catalysed by aspartate-semialdehyde dehydrogenase: G6M88_19535.
2-Dehydro-3-deoxy-D-gluconate <=> 2-Dehydro-3-deoxy-6-phospho-D-gluconate. ATP + 2-Dehydro-3-deoxy-D-gluconate <=> ADP + 2-Dehydro-3-deoxy-6-phospho-D-gluconate (R01541, EC 2.7.1.45). Catalysed by 2-dehydro-3-deoxygluconokinase: G6M88_04020.
3-Oxopropanoate <=> Acetyl-CoA. 3-Oxopropanoate + CoA + NAD+ <=> Acetyl-CoA + CO2 + NADH + H+ (R00705, EC 1.2.1.18, 1.2.1.27). Catalysed by malonate-semialdehyde dehydrogenase (acetylating) / methylmalonate-semialdehyde dehydrogenase: G6M88_08725.
3-Oxopropanoate <=> Acetyl-CoA. 3-Oxopropanoate + CoA + NADP+ <=> Acetyl-CoA + CO2 + NADPH + H+ (R00706, EC 1.2.1.18). Catalysed by malonate-semialdehyde dehydrogenase (acetylating) / methylmalonate-semialdehyde dehydrogenase: G6M88_08725.
Oxaloacetate <=> Phosphoenolpyruvate. ATP + Oxaloacetate <=> ADP + Phosphoenolpyruvate + CO2 (R00341, EC 4.1.1.49). Catalysed by phosphoenolpyruvate carboxykinase (ATP): G6M88_07705.
3-(Methylthio)propanoyl-CoA <=> 3-(Methylthio)acryloyl-CoA. 3-(Methylthio)propanoyl-CoA + Acceptor <=> 3-(Methylthio)acryloyl-CoA + Reduced acceptor (R11130, EC 1.3.99.41). Catalysed by 3-(methylsulfanyl)propanoyl-CoA dehydrogenase: G6M88_09685, G6M88_10825.
Acetaldehyde <=> Acetate. Acetaldehyde + NAD+ + H2O <=> Acetate + NADH + H+ (R00710, EC 1.2.1.3). Catalysed by aldehyde dehydrogenase (NAD+): G6M88_21665.
Acetaldehyde <=> Acetate. Acetaldehyde + NADP+ + H2O <=> Acetate + NADPH + H+ (R00711, EC 1.2.1.-). Catalysed by aldehyde dehydrogenase: G6M88_03660.
Glycolate <=> Glyoxylate. Glycolate + NADP+ <=> Glyoxylate + NADPH + H+ (R00465, EC 1.1.1.79). Catalysed by glyoxylate/hydroxypyruvate reductase: G6M88_16685, G6M88_19830, G6M88_21675.
Glycolate <=> Glyoxylate. Glycolate + Oxygen <=> Glyoxylate + Hydrogen peroxide (R00475, EC 1.1.3.15). Catalysed by glycolate dehydrogenase FAD-linked subunit: G6M88_10365; glycolate dehydrogenase FAD-binding subunit: glcE (G6M88_10370); glycolate dehydrogenase iron-sulfur subunit: glcF (G6M88_10375).
Glycolate <=> Glyoxylate. Glycolate + Acceptor <=> Glyoxylate + Reduced acceptor (R00476, EC 1.1.99.14). Catalysed by glycolate dehydrogenase FAD-linked subunit: G6M88_10365; glycolate dehydrogenase FAD-binding subunit: glcE; glycolate dehydrogenase iron-sulfur subunit: glcF.
Glycolate <=> Glyoxylate. Glycolate + NAD+ <=> Glyoxylate + NADH + H+ (R00717, EC 1.1.1.26, 1.1.1.29). Catalysed by glyoxylate reductase: G6M88_08065; glycerate dehydrogenase: G6M88_22335.
(S)-Malate <=> Glyoxylate. (S)-Malate + CoA <=> Acetyl-CoA + H2O + Glyoxylate (R00472, EC 2.3.3.9). Catalysed by malate synthase: G6M88_07765.
Pyruvate <=> Phosphoenolpyruvate. ATP + Pyruvate <=> ADP + Phosphoenolpyruvate (R00200, EC 2.7.1.40). Catalysed by pyruvate kinase: pyk (G6M88_05285).
Phosphoenolpyruvate <=> Enolpyruvoyl-2-diphospho-5'-guanosine. Phosphoenolpyruvate + GTP <=> Enolpyruvoyl-2-diphospho-5'-guanosine + Diphosphate (R12646, EC 2.7.7.105). Catalysed by 2-phospho-L-lactate/phosphoenolpyruvate guanylyltransferase: cofC.
Enolpyruvoyl-2-diphospho-5'-guanosine + 7,8-Didemethyl-8-hydroxy-5-deazariboflavin <=> Dehydro coenzyme F420-0. Enolpyruvoyl-2-diphospho-5'-guanosine + 7,8-Didemethyl-8-hydroxy-5-deazariboflavin <=> GMP + Dehydro coenzyme F420-0 (R12648, EC 2.7.8.28). Catalysed by LPPG:FO 2-phospho-L-lactate transferase: G6M88_23520.
Pyruvate <=> Acetyl-CoA. Pyruvate + CoA + NAD+ <=> Acetyl-CoA + CO2 + NADH + H+ (R00209, EC 1.2.1.104). Catalysed by pyruvate dehydrogenase E1 component subunit alpha: pdhA (G6M88_00945); pyruvate dehydrogenase E1 component subunit beta: G6M88_00940; dihydrolipoyl dehydrogenase: lpdA (G6M88_00920), G6M88_06610; pyruvate dehydrogenase E2 component (dihydrolipoyllysine-residue acetyltransferase): G6M88_00930.
Pyruvate + Succinate semialdehyde <=> 2,4-Dihydroxyhept-2-enedioate. Succinate semialdehyde + Pyruvate <=> 2,4-Dihydroxyhept-2-enedioate (R01647, EC 4.1.2.52). Catalysed by 4-hydroxy-2-oxoheptanedioate aldolase: G6M88_12430, G6M88_19375.
Succinate semialdehyde <=> Succinate. Succinate semialdehyde + NAD+ + H2O <=> Succinate + NADH + H+ (R00713, EC 1.2.1.16). Catalysed by succinate-semialdehyde dehydrogenase / glutarate-semialdehyde dehydrogenase: G6M88_06020, G6M88_17750, G6M88_21655, G6M88_23260, G6M88_23410, G6M88_24205.
